A KEGG organism pathway
Organism: Vibrio crassostreae (Prokaryotes > Bacteria > other Gammaproteobacteria > Vibrio) (part 1 of 2)
Genes are placed on KEGG's reference pathway by orthology. The organism may not use every step.

## Reaction sequence 1
1) L-Glutamate => L-Glutamyl-tRNA(Glu). tRNA(Glu) + L-Glutamate + ATP <=> L-Glutamyl-tRNA(Glu) + Diphosphate + AMP (R05578, EC 6.1.1.17). Catalysed by glutamyl-tRNA synthetase: gltX (IS519_06425).
2) L-Glutamyl-tRNA(Glu) => (S)-4-Amino-5-oxopentanoate. L-Glutamyl-tRNA(Glu) + NADPH + H+ <=> (S)-4-Amino-5-oxopentanoate + tRNA(Glu) + NADP+ (R04109, EC 1.2.1.70). Catalysed by glutamyl-tRNA reductase: hemA (IS519_06515).
3) (S)-4-Amino-5-oxopentanoate => 5-Aminolevulinate. 5-Aminolevulinate <=> (S)-4-Amino-5-oxopentanoate (R02272, EC 5.4.3.8). Catalysed by glutamate-1-semialdehyde 2,1-aminomutase: hemL (IS519_13630).
4) 5-Aminolevulinate => Porphobilinogen. 2 5-Aminolevulinate <=> Porphobilinogen + 2 H2O (R00036, EC 4.2.1.24). Catalysed by porphobilinogen synthase: hemB (IS519_09905).
5) Porphobilinogen => Hydroxymethylbilane. 4 Porphobilinogen + H2O <=> Hydroxymethylbilane + 4 Ammonia (R00084, EC 2.5.1.61). Catalysed by hydroxymethylbilane synthase: hemC (IS519_10850).
6) Hydroxymethylbilane => Uroporphyrinogen III. Hydroxymethylbilane <=> Uroporphyrinogen III + H2O (R03165, EC 4.2.1.75). Catalysed by uroporphyrinogen-III synthase: IS519_10845.
7) Uroporphyrinogen III => Coproporphyrinogen III. Uroporphyrinogen III <=> Coproporphyrinogen III + 4 CO2 (R03197, EC 4.1.1.37). Catalysed by uroporphyrinogen decarboxylase: hemE (IS519_11380).
8) Coproporphyrinogen III => Protoporphyrinogen IX. Coproporphyrinogen III + Oxygen <=> Protoporphyrinogen IX + 2 CO2 + 2 H2O (R03220, EC 1.3.3.3). Catalysed by coproporphyrinogen III oxidase: hemF (IS519_10215). Alternatively: Coproporphyrinogen III + 2 S-Adenosyl-L-methionine <=> Protoporphyrinogen IX + 2 CO2 + 2 L-Methionine + 2 5'-Deoxyadenosine (R06895, EC 1.3.98.3). Catalysed by oxygen-independent coproporphyrinogen III oxidase: hemN (IS519_09860).
9) Protoporphyrinogen IX => Protoporphyrin. Protoporphyrinogen IX + 3 Quinone <=> Protoporphyrin + 3 Hydroquinone (R09489, EC 1.3.5.3). Catalysed by menaquinone-dependent protoporphyrinogen oxidase: hemG (IS519_10580).
10) Protoporphyrin => Heme. Protoporphyrin + Fe2+ <=> Heme + 2 H+ (R00310, EC 4.98.1.1). Catalysed by protoporphyrin/coproporphyrin ferrochelatase: hemH (IS519_14910).

## Reaction sequence 2
1) Cob(II)yrinate a,c diamide => Adenosyl cobyrinate a,c diamide. 2 ATP + 2 Cob(II)yrinate a,c diamide + [Reduced NADPH---hemoprotein reductase] <=> 2 Triphosphate + 2 Adenosyl cobyrinate a,c diamide + [Oxidized NADPH---hemoprotein reductase] (R12184, EC 2.5.1.17). Catalysed by cob(I)alamin adenosyltransferase: cobO (IS519_15740).
2) Adenosyl cobyrinate a,c diamide => Adenosyl cobyrinate hexaamide. Adenosyl cobyrinate a,c diamide + 4 L-Glutamine + 4 ATP + 4 H2O <=> Adenosyl cobyrinate hexaamide + 4 L-Glutamate + 4 Orthophosphate + 4 ADP (R05225, EC 6.3.5.10). Catalysed by adenosylcobyric acid synthase: IS519_21445.
3) Adenosyl cobyrinate hexaamide => Adenosyl cobinamide. ATP + Adenosyl cobyrinate hexaamide + (R)-1-Aminopropan-2-ol <=> ADP + Orthophosphate + Adenosyl cobinamide (R07302, EC 6.3.1.10). Catalysed by adenosylcobinamide-phosphate synthase: IS519_07985.
4) Adenosyl cobinamide => Adenosyl cobinamide phosphate. Adenosyl cobinamide + ATP <=> Adenosyl cobinamide phosphate + ADP (R05221, EC 2.7.1.156). Catalysed by adenosylcobinamide kinase / adenosylcobinamide-phosphate guanylyltransferase: cobU (IS519_03235). Alternatively: Adenosyl cobinamide + GTP <=> Adenosyl cobinamide phosphate + GDP (R06558, EC 2.7.1.156). Catalysed by adenosylcobinamide kinase / adenosylcobinamide-phosphate guanylyltransferase: cobU.
  Alternative to steps 3-4: Adenosyl cobyrinate hexaamide => Adenosyl cobinamide phosphate. Adenosyl cobyrinate hexaamide + D-1-Aminopropan-2-ol O-phosphate + ATP <=> Adenosyl cobinamide phosphate + ADP + Orthophosphate (R06529, EC 6.3.1.10). Catalysed by adenosylcobinamide-phosphate synthase: IS519_07985.
5) Adenosyl cobinamide phosphate => Adenosine-GDP-cobinamide. Adenosyl cobinamide phosphate + GTP <=> Adenosine-GDP-cobinamide + Diphosphate (R05222, EC 2.7.7.62). Catalysed by adenosylcobinamide kinase / adenosylcobinamide-phosphate guanylyltransferase: cobU.
6) New starting compound: Dimethylbenzimidazole => N1-(5-Phospho-alpha-D-ribosyl)-5,6-dimethylbenzimidazole. Nicotinate D-ribonucleotide + Dimethylbenzimidazole <=> Nicotinate + N1-(5-Phospho-alpha-D-ribosyl)-5,6-dimethylbenzimidazole + H+ (R04148, EC 2.4.2.21). Catalysed by nicotinate-nucleotide--dimethylbenzimidazole phosphoribosyltransferase: cobT (IS519_03245).
7) N1-(5-Phospho-alpha-D-ribosyl)-5,6-dimethylbenzimidazole => alpha-Ribazole. N1-(5-Phospho-alpha-D-ribosyl)-5,6-dimethylbenzimidazole + H2O <=> alpha-Ribazole + Orthophosphate (R04594, EC 3.1.3.73). Catalysed by alpha-ribazole phosphatase: IS519_03230.
8) Adenosine-GDP-cobinamide + alpha-Ribazole => Cobamide coenzyme. Cobamide coenzyme + GMP <=> Adenosine-GDP-cobinamide + alpha-Ribazole (R05223, EC 2.7.8.26). Catalysed by adenosylcobinamide-GDP ribazoletransferase: IS519_03240.

## Reaction sequence 3
1) GTP => 2,5-Diamino-6-(5-phospho-D-ribosylamino)pyrimidin-4(3H)-one. GTP + 4 H2O <=> Formate + 2,5-Diamino-6-(5-phospho-D-ribosylamino)pyrimidin-4(3H)-one + 2 Orthophosphate (R00425, EC 3.5.4.25). Catalysed by GTP cyclohydrolase II: IS519_00320, IS519_17330; 3,4-dihydroxy 2-butanone 4-phosphate synthase / GTP cyclohydrolase II: ribB (IS519_02840), IS519_14180.
2) 2,5-Diamino-6-(5-phospho-D-ribosylamino)pyrimidin-4(3H)-one => 5-Amino-6-(5'-phosphoribosylamino)uracil. 2,5-Diamino-6-(5-phospho-D-ribosylamino)pyrimidin-4(3H)-one + H2O <=> 5-Amino-6-(5'-phosphoribosylamino)uracil + Ammonia (R03459, EC 3.5.4.26). Catalysed by diaminohydroxyphosphoribosylaminopyrimidine deaminase / 5-amino-6-(5-phosphoribosylamino)uracil reductase: ribD (IS519_14170).
3) 5-Amino-6-(5'-phosphoribosylamino)uracil => 5-Amino-6-(5'-phospho-D-ribitylamino)uracil. 5-Amino-6-(5'-phospho-D-ribitylamino)uracil + NADP+ <=> 5-Amino-6-(5'-phosphoribosylamino)uracil + NADPH + H+ (R03458, EC 1.1.1.193). Catalysed by diaminohydroxyphosphoribosylaminopyrimidine deaminase / 5-amino-6-(5-phosphoribosylamino)uracil reductase: ribD.
4) 5-Amino-6-(5'-phospho-D-ribitylamino)uracil => 5-Amino-6-(1-D-ribitylamino)uracil. 5-Amino-6-(5'-phospho-D-ribitylamino)uracil + H2O <=> 5-Amino-6-(1-D-ribitylamino)uracil + Orthophosphate (R07280, EC 3.1.3.104). Catalysed by FMN hydrolase / 5-amino-6-(5-phospho-D-ribitylamino)uracil phosphatase: yigB (IS519_10890).
5) New starting compound: D-Ribulose 5-phosphate => L-3,4-Dihydroxybutan-2-one 4-phosphate. D-Ribulose 5-phosphate <=> L-3,4-Dihydroxybutan-2-one 4-phosphate + Formate (R07281, EC 4.1.99.12). Catalysed by 3,4-dihydroxy 2-butanone 4-phosphate synthase: IS519_24090; 3,4-dihydroxy 2-butanone 4-phosphate synthase / GTP cyclohydrolase II: ribB, IS519_14180.
6) 5-Amino-6-(1-D-ribitylamino)uracil + L-3,4-Dihydroxybutan-2-one 4-phosphate => 6,7-Dimethyl-8-(D-ribityl)lumazine. 5-Amino-6-(1-D-ribitylamino)uracil + L-3,4-Dihydroxybutan-2-one 4-phosphate <=> 6,7-Dimethyl-8-(D-ribityl)lumazine + 2 H2O + Orthophosphate (R04457, EC 2.5.1.78). Catalysed by 6,7-dimethyl-8-ribityllumazine synthase: ribE (IS519_14185).
7) 6,7-Dimethyl-8-(D-ribityl)lumazine => Riboflavin. 2 6,7-Dimethyl-8-(D-ribityl)lumazine <=> Riboflavin + 5-Amino-6-(1-D-ribitylamino)uracil (R00066, EC 2.5.1.9). Catalysed by riboflavin synthase: IS519_02085, IS519_14175.
8) Riboflavin => FMN. ATP + Riboflavin <=> ADP + FMN (R00549, EC 2.7.1.26). Catalysed by riboflavin kinase / FMN adenylyltransferase: ribF (IS519_07735).
9) FMN => FAD. ATP + FMN <=> Diphosphate + FAD (R00161, EC 2.7.7.2). Catalysed by riboflavin kinase / FMN adenylyltransferase: ribF.

## Reaction sequence 4
1) Chorismate <=> Isochorismate (R01717, EC 5.4.4.2). Catalysed by menaquinone-specific isochorismate synthase: IS519_05760.
2) Isochorismate => 2-Succinyl-5-enolpyruvyl-6-hydroxy-3-cyclohexene-1-carboxylate. Isochorismate + 2-Oxoglutarate <=> 2-Succinyl-5-enolpyruvyl-6-hydroxy-3-cyclohexene-1-carboxylate + CO2 (R08165, EC 2.2.1.9). Catalysed by 2-succinyl-5-enolpyruvyl-6-hydroxy-3-cyclohexene-1-carboxylate synthase: IS519_05755.
3) 2-Succinyl-5-enolpyruvyl-6-hydroxy-3-cyclohexene-1-carboxylate => (1R,6R)-6-Hydroxy-2-succinylcyclohexa-2,4-diene-1-carboxylate. 2-Succinyl-5-enolpyruvyl-6-hydroxy-3-cyclohexene-1-carboxylate <=> (1R,6R)-6-Hydroxy-2-succinylcyclohexa-2,4-diene-1-carboxylate + Pyruvate (R08166, EC 4.2.99.20). Catalysed by 2-succinyl-6-hydroxy-2,4-cyclohexadiene-1-carboxylate synthase: menH (IS519_05750).
4) (1R,6R)-6-Hydroxy-2-succinylcyclohexa-2,4-diene-1-carboxylate => 2-Succinylbenzoate. 2-Succinylbenzoate + H2O <=> (1R,6R)-6-Hydroxy-2-succinylcyclohexa-2,4-diene-1-carboxylate (R04031, EC 4.2.1.113). Catalysed by o-succinylbenzoate synthase: menC (IS519_05740).
5) 2-Succinylbenzoate => 2-Succinylbenzoyl-CoA. ATP + 2-Succinylbenzoate + CoA <=> AMP + Diphosphate + 2-Succinylbenzoyl-CoA (R04030, EC 6.2.1.26). Catalysed by o-succinylbenzoate---CoA ligase: menE (IS519_05735).
6) 2-Succinylbenzoyl-CoA => 1,4-Dihydroxy-2-naphthoyl-CoA. 2-Succinylbenzoyl-CoA <=> 1,4-Dihydroxy-2-naphthoyl-CoA + H2O (R07263, EC 4.1.3.36). Catalysed by naphthoate synthase: menB (IS519_05745).
7) 1,4-Dihydroxy-2-naphthoyl-CoA => 1,4-Dihydroxy-2-naphthoate. 1,4-Dihydroxy-2-naphthoyl-CoA + H2O <=> 1,4-Dihydroxy-2-naphthoate + CoA (R07262, EC 3.1.2.28). Catalysed by 1,4-dihydroxy-2-naphthoyl-CoA hydrolase: IS519_21040.
8) 1,4-Dihydroxy-2-naphthoate + all-trans-Polyprenyl diphosphate => Demethylmenaquinol. all-trans-Polyprenyl diphosphate + 1,4-Dihydroxy-2-naphthoate <=> Demethylmenaquinol + Diphosphate + CO2 (R10757, EC 2.5.1.74). Catalysed by 1,4-dihydroxy-2-naphthoate polyprenyltransferase: IS519_11645.
9) Demethylmenaquinol => Menaquinol. Demethylmenaquinol + S-Adenosyl-L-methionine <=> Menaquinol + S-Adenosyl-L-homocysteine (R09736, EC 2.1.1.163). Catalysed by demethylmenaquinone methyltransferase / 2-methoxy-6-polyprenyl-1,4-benzoquinol methylase: ubiE (IS519_09940).

## Reaction sequence 5
1) Chorismate <=> 4-Hydroxybenzoate. 4-Hydroxybenzoate + Pyruvate <=> Chorismate (R01302, EC 4.1.3.40). Catalysed by chorismate lyase: IS519_11035.
2) 4-Hydroxybenzoate + all-trans-Polyprenyl diphosphate => 4-Hydroxy-3-polyprenylbenzoate. all-trans-Polyprenyl diphosphate + 4-Hydroxybenzoate <=> 4-Hydroxy-3-polyprenylbenzoate + Diphosphate (R05000, EC 2.5.1.39). Catalysed by 4-hydroxybenzoate polyprenyltransferase: ubiA (IS519_11040).
3) 4-Hydroxy-3-polyprenylbenzoate => 2-Polyprenylphenol. 2-Polyprenylphenol + CO2 <=> 4-Hydroxy-3-polyprenylbenzoate (R04985, EC 4.1.1.98). Catalysed by 4-hydroxy-3-polyprenylbenzoate decarboxylase: ubiD (IS519_10775); flavin prenyltransferase: IS519_12270.
4) 2-Polyprenylphenol => 2-Polyprenyl-6-hydroxyphenol. 2-Polyprenylphenol + NADPH + H+ + Oxygen <=> 2-Polyprenyl-6-hydroxyphenol + NADP+ + H2O (R08768, EC 1.14.13.240). Catalysed by 2-polyprenylphenol 6-hydroxylase: IS519_12900.
5) 2-Polyprenyl-6-hydroxyphenol => 2-Polyprenyl-6-methoxyphenol. 2-Polyprenyl-6-hydroxyphenol + S-Adenosyl-L-methionine <=> 2-Polyprenyl-6-methoxyphenol + S-Adenosyl-L-homocysteine (R08769, EC 2.1.1.222). Catalysed by 2-polyprenyl-6-hydroxyphenyl methylase / 3-demethylubiquinone-9 3-methyltransferase: ubiG (IS519_00260).
6) 2-Polyprenyl-6-methoxyphenol => 2-Methoxy-6-all-trans-polyprenyl-1,4-benzoquinol. 2-Polyprenyl-6-methoxyphenol + Oxygen <=> 2-Methoxy-6-all-trans-polyprenyl-1,4-benzoquinol + H2O (R12658, EC 1.14.13.-). Catalysed by 2-octaprenyl-6-methoxyphenol hydroxylase: ubiH (IS519_12895).
7) 2-Methoxy-6-all-trans-polyprenyl-1,4-benzoquinol => 5-Methoxy-2-methyl-3-(all-trans-polyprenyl)benzene-1,4-diol. S-Adenosyl-L-methionine + 2-Methoxy-6-all-trans-polyprenyl-1,4-benzoquinol <=> S-Adenosyl-L-homocysteine + 5-Methoxy-2-methyl-3-(all-trans-polyprenyl)benzene-1,4-diol (R09737, EC 2.1.1.201). Catalysed by demethylmenaquinone methyltransferase / 2-methoxy-6-polyprenyl-1,4-benzoquinol methylase: ubiE.
8) 5-Methoxy-2-methyl-3-(all-trans-polyprenyl)benzene-1,4-diol => 3-Demethylubiquinol. 5-Methoxy-2-methyl-3-(all-trans-polyprenyl)benzene-1,4-diol + Reduced acceptor + Oxygen <=> 3-Demethylubiquinol + Acceptor + H2O (R12067, EC 1.14.99.60). Catalysed by 3-demethoxyubiquinol 3-hydroxylase: IS519_06645.
9) 3-Demethylubiquinol => Ubiquinol. S-Adenosyl-L-methionine + 3-Demethylubiquinol <=> S-Adenosyl-L-homocysteine + Ubiquinol (R12657, EC 2.1.1.64). Catalysed by 2-polyprenyl-6-hydroxyphenyl methylase / 3-demethylubiquinone-9 3-methyltransferase: ubiG.

## Reaction sequence 6 (genes listed for only part of it)
1) Sulfur-carrier protein => Adenylyl-[sulfur-carrier protein]. Sulfur-carrier protein + ATP <=> Adenylyl-[sulfur-carrier protein] + Diphosphate (R07459, EC 2.7.7.73). Catalysed by sulfur carrier protein ThiS adenylyltransferase: IS519_10645.
2) Adenylyl-[sulfur-carrier protein] => Thiocarboxy-[sulfur-carrier protein]. [Enzyme]-S-sulfanylcysteine + Adenylyl-[sulfur-carrier protein] + Reduced acceptor <=> AMP + Thiocarboxy-[sulfur-carrier protein] + [Enzyme]-cysteine + Acceptor (R07461, EC 2.8.1.4). Catalysed by tRNA uracil 4-sulfurtransferase: thiI (IS519_14230).
3) New starting compound: L-Tyrosine => Iminoglycine. L-Tyrosine + S-Adenosyl-L-methionine + Reduced acceptor <=> Iminoglycine + 4-Cresol + 5'-Deoxyadenosine + L-Methionine + Acceptor (R10246, EC 4.1.99.19). Catalysed by 2-iminoacetate synthase: thiH (IS519_10660).
4) 1-Deoxy-D-xylulose 5-phosphate + Iminoglycine + Thiocarboxy-[sulfur-carrier protein] => 2-[(2R,5Z)-2-Carboxy-4-methylthiazol-5(2H)-ylidene]ethyl phosphate. 1-Deoxy-D-xylulose 5-phosphate + Iminoglycine + Thiocarboxy-[sulfur-carrier protein] <=> 2-[(2R,5Z)-2-Carboxy-4-methylthiazol-5(2H)-ylidene]ethyl phosphate + Sulfur-carrier protein + 2 H2O (R10247, EC 2.8.1.10). Catalysed by thiazole synthase: IS519_10655.
5) 2-[(2R,5Z)-2-Carboxy-4-methylthiazol-5(2H)-ylidene]ethyl phosphate => 2-(2-Carboxy-4-methylthiazol-5-yl)ethyl phosphate. Reaction R09977. No gene is listed for this step.
6) New starting compound: Aminoimidazole ribotide => 4-Amino-2-methyl-5-(phosphooxymethyl)pyrimidine. Aminoimidazole ribotide + S-Adenosyl-L-methionine <=> 4-Amino-2-methyl-5-(phosphooxymethyl)pyrimidine + 5'-Deoxyadenosine + L-Methionine + Formate + CO (R03472, EC 4.1.99.17). Catalysed by phosphomethylpyrimidine synthase: thiC (IS519_10635).
7) 4-Amino-2-methyl-5-(phosphooxymethyl)pyrimidine => 4-Amino-5-hydroxymethyl-2-methylpyrimidine diphosphate. ATP + 4-Amino-2-methyl-5-(phosphooxymethyl)pyrimidine <=> ADP + 4-Amino-5-hydroxymethyl-2-methylpyrimidine diphosphate (R04509, EC 2.7.4.7). Catalysed by hydroxymethylpyrimidine/phosphomethylpyrimidine kinase: thiD (IS519_19680).
8) 4-Amino-5-hydroxymethyl-2-methylpyrimidine diphosphate + 2-(2-Carboxy-4-methylthiazol-5-yl)ethyl phosphate => Thiamin monophosphate. 4-Amino-5-hydroxymethyl-2-methylpyrimidine diphosphate + 2-(2-Carboxy-4-methylthiazol-5-yl)ethyl phosphate <=> Thiamin monophosphate + Diphosphate + CO2 (R10712, EC 2.5.1.3). Catalysed by thiamine-phosphate pyrophosphorylase: IS519_10640, thiE (IS519_19715).
9) Thiamin monophosphate => Thiamin diphosphate. ATP + Thiamin monophosphate <=> ADP + Thiamin diphosphate (R00617, EC 2.7.4.16). Catalysed by thiamine-monophosphate kinase: thiL (IS519_14195).

## Reaction sequence 7
1) Chorismate <=> 4-Hydroxybenzoate. Reaction R01302 (IS519_11035), as in step 1 of reaction sequence 5.
2) 4-Hydroxybenzoate + all-trans-Polyprenyl diphosphate => 4-Hydroxy-3-polyprenylbenzoate. Reaction R05000 (ubiA), as in step 2 of reaction sequence 5.
3) 4-Hydroxy-3-polyprenylbenzoate => 2-Polyprenylphenol. Reaction R04985 (ubiD, IS519_12270), as in step 3 of reaction sequence 5.
4) 2-Polyprenylphenol => 2-Polyprenyl-6-hydroxyphenol. 2-Polyprenylphenol + Prephenate + Acceptor <=> 2-Polyprenyl-6-hydroxyphenol + Phenylpyruvate + CO2 + Reduced acceptor (R13439, EC 1.97.1.15). Catalysed by 2-(all-trans-polyprenyl)phenol 6-hydroxylase (prephenate) UbiU: IS519_13775; 2-(all-trans-polyprenyl)phenol 6-hydroxylase (prephenate) UbiV: IS519_13770.
5) 2-Polyprenyl-6-hydroxyphenol => 2-Polyprenyl-6-methoxyphenol. Reaction R08769 (ubiG), as in step 5 of reaction sequence 5.
6) 2-Polyprenyl-6-methoxyphenol => 2-Methoxy-6-all-trans-polyprenyl-1,4-benzoquinol. 2-Polyprenyl-6-methoxyphenol + Prephenate + Acceptor <=> 2-Methoxy-6-all-trans-polyprenyl-1,4-benzoquinol + Phenylpyruvate + CO2 + Reduced acceptor (R13440, EC 1.97.1.15). Catalysed by 2-(all-trans-polyprenyl)phenol 6-hydroxylase (prephenate) UbiU: IS519_13775; 2-(all-trans-polyprenyl)phenol 6-hydroxylase (prephenate) UbiV: IS519_13770.
7) 2-Methoxy-6-all-trans-polyprenyl-1,4-benzoquinol => 5-Methoxy-2-methyl-3-(all-trans-polyprenyl)benzene-1,4-diol. Reaction R09737 (ubiE), as in step 7 of reaction sequence 5.
8) 5-Methoxy-2-methyl-3-(all-trans-polyprenyl)benzene-1,4-diol => 3-Demethylubiquinol. 5-Methoxy-2-methyl-3-(all-trans-polyprenyl)benzene-1,4-diol + Prephenate + Acceptor <=> 3-Demethylubiquinol + Phenylpyruvate + CO2 + Reduced acceptor (R13441, EC 1.97.1.15). Catalysed by 2-(all-trans-polyprenyl)phenol 6-hydroxylase (prephenate) UbiU: IS519_13775; 2-(all-trans-polyprenyl)phenol 6-hydroxylase (prephenate) UbiV: IS519_13770.
9) 3-Demethylubiquinol => Ubiquinol. Reaction R12657 (ubiG), as in step 9 of reaction sequence 5.

## Reaction sequence 8 (genes listed for only part of it)
1) GTP => Formamidopyrimidine nucleoside triphosphate. GTP + H2O <=> Formamidopyrimidine nucleoside triphosphate (R00428, EC 3.5.4.16). Catalysed by GTP cyclohydrolase IA: folE (IS519_19950), folE (IS519_24565).
2) Formamidopyrimidine nucleoside triphosphate => 2,5-Diaminopyrimidine nucleoside triphosphate. Formamidopyrimidine nucleoside triphosphate + H2O <=> 2,5-Diaminopyrimidine nucleoside triphosphate + Formate (R05046, EC 3.5.4.16). Catalysed by GTP cyclohydrolase IA: folE.
3) 2,5-Diaminopyrimidine nucleoside triphosphate <=> 2,5-Diamino-6-(5'-triphosphoryl-3',4'-trihydroxy-2'-oxopentyl)-amino-4-oxopyrimidine (R05048, EC 3.5.4.16). Catalysed by GTP cyclohydrolase IA: folE.
4) 2,5-Diamino-6-(5'-triphosphoryl-3',4'-trihydroxy-2'-oxopentyl)-amino-4-oxopyrimidine => 7,8-Dihydroneopterin 3'-triphosphate. 7,8-Dihydroneopterin 3'-triphosphate + H2O <=> 2,5-Diamino-6-(5'-triphosphoryl-3',4'-trihydroxy-2'-oxopentyl)-amino-4-oxopyrimidine (R04639, EC 3.5.4.16). Catalysed by GTP cyclohydrolase IA: folE.
5) 7,8-Dihydroneopterin 3'-triphosphate => Dihydroneopterin phosphate. 7,8-Dihydroneopterin 3'-triphosphate + H2O <=> Dihydroneopterin phosphate + Diphosphate (R04638, EC 3.6.1.67). Catalysed by dihydroneopterin triphosphate diphosphatase: IS519_23710.
6) Dihydroneopterin phosphate => 7,8-Dihydroneopterin. Reaction R04621. No gene is listed for this step.
7) 7,8-Dihydroneopterin => 6-(Hydroxymethyl)-7,8-dihydropterin. 7,8-Dihydroneopterin <=> Glycolaldehyde + 6-(Hydroxymethyl)-7,8-dihydropterin (R03504, EC 4.1.2.25). Catalysed by 7,8-dihydroneopterin aldolase/epimerase/oxygenase: folB (IS519_08295).
8) 6-(Hydroxymethyl)-7,8-dihydropterin => 6-Hydroxymethyl-7,8-dihydropterin diphosphate. ATP + 6-(Hydroxymethyl)-7,8-dihydropterin <=> AMP + 6-Hydroxymethyl-7,8-dihydropterin diphosphate (R03503, EC 2.7.6.3). Catalysed by 2-amino-4-hydroxy-6-hydroxymethyldihydropteridine diphosphokinase: folK (IS519_08290), folK (IS519_13340), folK (IS519_24575).
9) From the product of step 7: 6-(Hydroxymethyl)-7,8-dihydropterin => Dihydropteroate. 6-(Hydroxymethyl)-7,8-dihydropterin + 4-Aminobenzoate <=> Dihydropteroate + H2O (R03066, EC 2.5.1.15). Catalysed by dihydropteroate synthase: folP (IS519_13695).
10) From the product of step 8: 6-Hydroxymethyl-7,8-dihydropterin diphosphate => Dihydropteroate. 6-Hydroxymethyl-7,8-dihydropterin diphosphate + 4-Aminobenzoate <=> Diphosphate + Dihydropteroate (R03067, EC 2.5.1.15). Catalysed by dihydropteroate synthase: folP.
11) Dihydropteroate => Dihydrofolate. ATP + Dihydropteroate + L-Glutamate <=> ADP + Orthophosphate + Dihydrofolate (R02237, EC 6.3.2.12, 6.3.2.17). Catalysed by dihydrofolate synthase / folylpolyglutamate synthase: folC (IS519_15255).
12) Dihydrofolate <=> Tetrahydrofolate. Tetrahydrofolate + NAD+ <=> Dihydrofolate + NADH + H+ (R00936, EC 1.5.1.3). Catalysed by dihydrofolate reductase: folA (IS519_08480). Alternatively: Tetrahydrofolate + NADP+ <=> Dihydrofolate + NADPH + H+ (R00939, EC 1.5.1.3). Catalysed by dihydrofolate reductase: folA.

## Reaction sequence 9
1) D-Erythrose 4-phosphate <=> 4-Phospho-D-erythronate. D-Erythrose 4-phosphate + NAD+ + H2O <=> 4-Phospho-D-erythronate + NADH + H+ (R01825, EC 1.2.1.72). Catalysed by D-erythrose 4-phosphate dehydrogenase: epd (IS519_12830).
2) 4-Phospho-D-erythronate <=> 2-Oxo-3-hydroxy-4-phosphobutanoate. 4-Phospho-D-erythronate + NAD+ <=> 2-Oxo-3-hydroxy-4-phosphobutanoate + NADH + H+ (R04210, EC 1.1.1.290). Catalysed by erythronate-4-phosphate dehydrogenase: IS519_15230.
3) 2-Oxo-3-hydroxy-4-phosphobutanoate <=> O-Phospho-4-hydroxy-L-threonine. O-Phospho-4-hydroxy-L-threonine + 2-Oxoglutarate <=> 2-Oxo-3-hydroxy-4-phosphobutanoate + L-Glutamate (R05085, EC 2.6.1.52). Catalysed by phosphoserine aminotransferase: serC (IS519_04010).
4) O-Phospho-4-hydroxy-L-threonine => 2-Amino-3-oxo-4-phosphonooxybutyrate. O-Phospho-4-hydroxy-L-threonine + NAD+ <=> 2-Amino-3-oxo-4-phosphonooxybutyrate + NADH + H+ (R05681, EC 1.1.1.262). Catalysed by 4-hydroxythreonine-4-phosphate dehydrogenase: pdxA (IS519_08460).
5) 2-Amino-3-oxo-4-phosphonooxybutyrate => 3-Amino-2-oxopropyl phosphate. 2-Amino-3-oxo-4-phosphonooxybutyrate <=> 3-Amino-2-oxopropyl phosphate + CO2 (R07406, EC 1.1.1.262). Catalysed by 4-hydroxythreonine-4-phosphate dehydrogenase: pdxA.
6) 3-Amino-2-oxopropyl phosphate => Pyridoxine phosphate. 3-Amino-2-oxopropyl phosphate + 1-Deoxy-D-xylulose 5-phosphate <=> Pyridoxine phosphate + Orthophosphate + 2 H2O (R05838, EC 2.6.99.2). Catalysed by pyridoxine 5-phosphate synthase: pdxJ (IS519_12980).
7) Pyridoxine phosphate => Pyridoxal phosphate. Pyridoxine phosphate + Oxygen <=> Hydrogen peroxide + Pyridoxal phosphate (R00278, EC 1.4.3.5). Catalysed by pyridoxamine 5'-phosphate oxidase: pdxH (IS519_17250).

## Reaction sequence 10
1) L-Glutamine => Carbamoyl phosphate. 2 ATP + L-Glutamine + HCO3- + H2O <=> 2 ADP + Orthophosphate + L-Glutamate + Carbamoyl phosphate (R00575, EC 6.3.5.5). Catalysed by carbamoyl-phosphate synthase large subunit: carB (IS519_08015); carbamoyl-phosphate synthase small subunit: carA (IS519_08020).

The pathway described above: Biosynthesis of cofactors - Vibrio crassostreae
KEGG pathway vcra01240
Class: Pathway map
